One subsystem of 1386968.3 (emmamglass/Bacterial_Pathogens_GENRE_Database), a genome-scale metabolic model of Francisella tularensis subsp. novicida PA10-7858: 8 reactions and 8 genes.
The model file names no subsystems; reactions are grouped by the subsystem or pathway that their identifiers have in BiGG, VMH, KEGG or MetaCyc, so a group may be only a fragment of its pathway.
Identifiers like hals:D7D81_06065 are KEGG genes, often of other species, which seem to stand in for this genome's matching genes.

1. Reduced Ferredoxin:Acetylene Oxidoreductase (Atp-Hydrolysing), EC 1.18.6.1
   Ethyne + H2O + ATP + H+ + Reducedferredoxin ⇌ Ethylene + ADP + Phosphate + Oxidizedferredoxin  (cytosol)
   Genes: hals:D7D81_06065 or blab:EYS05_10065

2. cis-1,3-Dichloropropene chlorohydrolase, EC 3.8.1.5
   cis-1,3-Dichloropropene + H2O ⇌ H+ + Cl- + cis-3-Chloro-2-propene-1-ol  (cytosol)
   Genes: dia:Dtpsy_1592

3. 1,2-Dichloroethane halidohydrolase, EC 3.8.1.5
   Dutch liquid + H2O ⇌ 2-Chloroethanol + H+ + Cl-  (cytosol)
   Genes: dia:Dtpsy_1592

4. trans-1,3-Dichloropropene chlorohydrolase, EC 3.8.1.5
   trans-1,3-Dichloropropene + H2O ⇌ trans-3-Chloro-2-propene-1-ol + H+ + Cl-  (cytosol)
   Genes: dia:Dtpsy_1592

5. 2-Chloroethanol:Cytochrome C Oxidoreductase, EC 1.1.2.8
   2-Chloroethanol + Pyrroloquinoline-quinone → 2-Chloroethanal + PQQH2  (cytosol)
   Genes: mars:A8C75_12620

6. Chloroacetaldehyde:NAD+ oxidoreductase, EC 1.2.1.-, 1.2.1.3
   H2O + NAD + 2-Chloroethanal ⇌ Chloroacetic acid + NADH + 2 H+  (cytosol)
   Genes: ftn:FTN_0963 or sld:T261_0279

7. cis-3-Chloro-2-propene-1-ol:NAD+ oxidoreductase, EC 1.1.1.1
   cis-3-Chloro-2-propene-1-ol + NAD ⇌ NADH + H+ + cis-3-Chloroallyl aldehyde  (cytosol)
   Genes: fcf:FNFX1_0402 or efa:EF0111

8. rxn06890, EC 1.2.1.3
   cis-3-Chloroallyl aldehyde + H2O → cis-3-Chloroacrylic acid + 3 H+  (cytosol)
   Genes: ftn:FTN_0963 or sld:T261_0279

Genes: mars:A8C75_12620, ftn:FTN_0963, sld:T261_0279, fcf:FNFX1_0402, efa:EF0111, hals:D7D81_06065, blab:EYS05_10065, dia:Dtpsy_1592

Subsystem: Chloroalkane and chloroalkene degradation